One subsystem of 1973156.3 (emmamglass/bacterialvaginosis_interactions), a genome-scale metabolic model of Gardnerella sp. KA00735: 5 reactions and 5 genes.
The model file names no subsystems; reactions are grouped by the subsystem or pathway that their identifiers have in BiGG, VMH, KEGG or MetaCyc, so a group may be only a fragment of its pathway.
The model names genes by KEGG entries, such as gvg:HMPREF0421_20841. These are probably homologs, not this organism's own genes.

1. 3,4-Dihydroxyphenylglycolaldehyde Reductase, EC 1.1.1.1
   3,4-Dihydroxymandelaldehyde + NADH + H+ <-> 3,4-Dihydroxyphenylethyleneglycol + NAD  (cytosol)
   Genes: gvg:HMPREF0421_20841 or gvh:HMPREF9231_0240

2. 5-Oxopent-3-ene-1,2,5-tricarboxylate carboxy-lyase, EC 4.1.1.68
   5-Carboxy-2-oxohept-3-enedioate + H+ -> 2-Hydroxyhepta-2,4-dienedioate + CO2  (cytosol)
   Genes: aad:TC41_0457

3. rxn02885, EC 5.3.2.M1, 5.3.3.-
   2-Oxohept-3-enedioate <-> 2-Hydroxyhepta-2,4-dienedioate  (cytosol)
   Genes: aad:TC41_0457

4. 3,4-Dihydroxy-L-Phenylalanine:Oxygen 4,5-Oxidoreductase (Recyclizing), EC 1.13.11.-, 1.13.11.29
   L-Dopa + O2 -> 4-(L-Alanin-3-yl)-2-hydroxy-cis,cis-muconate 6-semialdehyde + H+  (cytosol)
   Genes: mtv:RVBD_0781

5. 3-(4-Hydroxyphenyl)pyruvate keto-enol-isomerase, EC 5.3.2.1
   p-hydroxyphenylpyruvate -> 4-Hydroxy-enol-phenylpyruvate  (cytosol)
   Genes: sye:Syncc9902_1470

Subsystem: Tyrosine metabolism